# Cardiolipin Biosynthesis CL(16:0/16:0/22:5(7Z,10Z,13Z,16Z,19Z)/16:1(9Z)) (SMP0068485, PW069498)

Organism: Mus musculus
Category: Metabolic

## Description
Cardiolipin (CL) is an important component of the inner mitochondrial membrane where it constitutes about 20% of the total lipid composition. It is essential for the optimal function of numerous enzymes that are involved in mitochondrial energy metabolism (Wikipedia). Cardiolipin biosynthesis occurs mainly in the mitochondria, but there also exists an alternative synthesis route for CDP-diacylglycerol that takes place in the endoplasmic reticulum. This second route may supplement this pathway. All membrane-localized enzymes are coloured dark green in the image. First, dihydroxyacetone phosphate (or glycerone phosphate) from glycolysis is used by the cytosolic enzyme glycerol-3-phosphate dehydrogenase [NAD(+)] to synthesize sn-glycerol 3-phosphate. Second, the mitochondrial outer membrane enzyme glycerol-3-phosphate acyltransferase esterifies an acyl-group to the sn-1 position of sn-glycerol 3-phosphate to form 1-acyl-sn-glycerol 3-phosphate (lysophosphatidic acid or LPA). Third, the enzyme 1-acyl-sn-glycerol-3-phosphate acyltransferase converts LPA into phosphatidic acid (PA or 1,2-diacyl-sn-glycerol 3-phosphate) by esterifying an acyl-group to the sn-2 position of the glycerol backbone. PA is then transferred to the inner mitochondrial membrane to continue cardiolipin synthesis. Fourth, magnesium-dependent phosphatidate cytidylyltransferase catalyzes the conversion of PA into CDP-diacylglycerol. Fifth, CDP-diacylglycerol--glycerol-3-phosphate 3-phosphatidyltransferase synthesizes phosphatidylglycerophosphate (PGP). Sixth, phosphatidylglycerophosphatase and protein-tyrosine phosphatase dephosphorylates PGP to form phosphatidylglycerol (PG). Last, cardiolipin synthase catalyzes the synthesis of cardiolipin by transferring a phosphatidyl group from a second CDP-diacylglycerol to PG. It requires a divalent metal cation cofactor.

## Proteins
Glycerol-3-phosphate acyltransferase 1, mitochondrial (Gpam, Q61586); Phosphatidylglycerophosphatase and protein-tyrosine phosphatase 1 (Ptpmt1, Q66GT5); CDP-diacylglycerol--glycerol-3-phosphate 3-phosphatidyltransferase, mitochondrial (Pgs1, Q8BHF7); Phosphatidate cytidylyltransferase 2 (Cds2, Q99L43); 1-acyl-sn-glycerol-3-phosphate acyltransferase epsilon (Agpat5, Q9D1E8); Cardiolipin synthase (CMP-forming) (Crls1, Q80ZM8); Glycerol-3-phosphate dehydrogenase [NAD(+)], cytoplasmic (Gpd1, P13707)

## Metabolites
CDP-DG(16:0/16:0); CDP-DG(22:5(7Z,10Z,13Z,16Z,19Z)/16:1(9Z)); CL(16:0/16:0/22:5(7Z,10Z,13Z,16Z,19Z)/16:1(9Z)); Coenzyme A; Cytidine monophosphate; Cytidine triphosphate; Dihydroxyacetone phosphate; Glycerol 3-phosphate; Hydrogen Ion; LPA(16:0/0:0); NAD; NADH; PA(16:0/16:0); PG(16:0/16:0); PGP(16:0/16:0); Palmityl-CoA; Phosphate; Pyrophosphate; Water

## Steps
1. NADH + Dihydroxyacetone phosphate + Hydrogen Ion => NAD + Glycerol 3-phosphate; catalysed by Glycerol-3-phosphate dehydrogenase [NAD(+)], cytoplasmic (Gpd1)
2. Palmityl-CoA + Glycerol 3-phosphate => Coenzyme A + LPA(16:0/0:0); catalysed by Glycerol-3-phosphate acyltransferase 1, mitochondrial (Gpam)
3. Palmityl-CoA + LPA(16:0/0:0) => Coenzyme A + PA(16:0/16:0); catalysed by 1-acyl-sn-glycerol-3-phosphate acyltransferase epsilon (Agpat5)
4. Transport: PA(16:0/16:0) [Mitochondrial Outer Membrane] => PA(16:0/16:0) [Mitochondrial Inner Membrane]
5. Cytidine triphosphate + PA(16:0/16:0) => Pyrophosphate + CDP-DG(16:0/16:0); catalysed by Phosphatidate cytidylyltransferase 2 (Cds2); EC 2.7.7.41
6. Glycerol 3-phosphate + CDP-DG(16:0/16:0) => Cytidine monophosphate + PGP(16:0/16:0); catalysed by CDP-diacylglycerol--glycerol-3-phosphate 3-phosphatidyltransferase, mitochondrial (Pgs1); EC 2.7.8.5
7. Water + PGP(16:0/16:0) => PG(16:0/16:0) + Phosphate; catalysed by Phosphatidylglycerophosphatase and protein-tyrosine phosphatase 1 (Ptpmt1)
8. PG(16:0/16:0) + CDP-DG(22:5(7Z,10Z,13Z,16Z,19Z)/16:1(9Z)) => Cytidine monophosphate + CL(16:0/16:0/22:5(7Z,10Z,13Z,16Z,19Z)/16:1(9Z)); catalysed by Cardiolipin synthase (CMP-forming) (Crls1)

## Linked pathways
Glycolysis via Dihydroxyacetone phosphate